Path2Models BMID000000140611: Pentose and glucuronate interconversions
Organism: Thiomicrospira crunogena (strain XCL-2)
4 reactions and 8 genes.
The model assigns no subsystems; reactions are grouped by the KEGG pathway of their KEGG reaction, so a group may be only a fragment of its pathway. Arrows are two-way because the pipeline did not curate directions.

reaction | equation | compartment | EC | gene rule | PMID
D-Ribulose-5-phosphate 3-epimerase | D-xylulose 5-phosphate(2-) <-> D-ribulose 5-phosphate(2-) | intracellular | 5.1.3.1 | Tcr_0264 or MetaCyc_GHE8_264_MONOMER | -
ATP:D-xylulose 5-phosphotransferase | H(+) + D-xylulose 5-phosphate(2-) + ADP <-> ATP + D-Xylulose | intracellular | 2.7.1.17 | Tcr_1241 | -
UTP:alpha-D-glucose-1-phosphate uridylyltransferase | H(+) + diphosphate(3-) + UDP-D-glucose(2-) <-> H(+) + UTP (3-) + alpha-D-glucose 1-phosphate(2-) | intracellular | 2.7.7.9 | Tcr_0607 or MetaCyc_GHE8_617_MONOMER | -
UDP-glucose:NAD+ 6-oxidoreductase | H2O + UDP-D-glucose(2-) + 2 NAD(+) <-> 3 H(+) + 2 NADH(2-) + UDP-alpha-D-glucuronate(3-) | intracellular | 1.1.1.22 | Tcr_0609 or Tcr_1510 or MetaCyc_GHE8_619_MONOMER | -